Gut microbiome atlas model msp_0709: Arginine and proline metabolism
Organism: Firmicutes bacterium CAG:341 (metagenomic species pangenome msp_0709)
20 reactions.
The model file names no subsystems; reactions are grouped by the subsystem or pathway that their identifiers have in BiGG, VMH, KEGG or MetaCyc, so a group may be only a fragment of its pathway.

1. L-Arginine carboxy-lyase (rxn00405), EC 4.1.1.19
   L-Arginine + H+ -> CO2 + Agmatine  (cytosol)

2. Agmatine iminohydrolase (rxn01029), EC 3.5.3.12
   H2O + Agmatine -> NH3 + N-Carbamoylputrescine  (cytosol)

3. Urea:carbon-dioxide ligase (ADP-forming) (rxn00560), EC 6.3.4.6
   ATP + Urea + H2CO3 -> ADP + Phosphate + H+ + Allophanate  (cytosol)

4. L-Proline:NAD+ 5-oxidoreductase (rxn00929), EC 1.5.1.2
   NAD + L-Proline <-> NADH + H+ + 1-Pyrroline-5-carboxylate  (cytosol)

5. L-Proline:NADP+ 5-oxidoreductase (rxn00931), EC 1.5.1.2
   NADP + L-Proline <-> NADPH + H+ + 1-Pyrroline-5-carboxylate  (cytosol)

6. L-Histidine:4-aminobutanoate ligase (AMP-forming) (rxn01463), EC 6.3.2.11
   ATP + L-Histidine + GABA -> PPi + AMP + Homocarnosine  (cytosol)

7. N2-Acetyl-L-ornithine:2-oxoglutarate aminotransferase (rxn01637), EC 2.6.1.11
   2-Oxoglutarate + N-Acetylornithine <-> L-Glutamate + 2-Acetamido-5-oxopentanoate  (cytosol)

8. ATP:L-glutamate 5-phosphotransferase (rxn00179), EC 2.7.2.11
   ATP + L-Glutamate + H+ <-> ADP + L-Glutamyl 5-phosphate  (cytosol)

9. L-Glutamate-5-semialdehyde:NADP+ 5-oxidoreductase (phosphorylationg) (rxn02373), EC 1.2.1.41
   NADP + Phosphate + L-Glutamate5-semialdehyde <-> NADPH + L-Glutamyl 5-phosphate  (cytosol)

10. Acetyl-CoA:L-glutamate N-acetyltransferase (rxn00192), EC 2.3.1.1
   Acetyl-CoA + L-Glutamate -> CoA + H+ + N-Acetyl-L-glutamate  (cytosol)

11. N2-Acetyl-L-ornithine:L-glutamate N-acetyltransferase (rxn01636), EC 2.3.1.35
   L-Glutamate + N-Acetylornithine <-> Ornithine + N-Acetyl-L-glutamate  (cytosol)

12. L-Ornithine carboxy-lyase (rxn00470), EC 4.1.1.17
   Ornithine + H+ -> CO2 + Putrescine  (cytosol)

13. Carbamoyl-phosphate:L-ornithine carbamoyltransferase (rxn01019), EC 2.1.3.3
   Ornithine + Carbamoylphosphate -> Phosphate + 2 H+ + Citrulline  (cytosol)

14. ATP:N-acetyl-L-glutamate 5-phosphotransferase (rxn01917), EC 2.7.2.8
   ATP + H+ + N-Acetyl-L-glutamate <-> ADP + n-acetylglutamyl-phosphate  (cytosol)

15. N-Acetyl-L-glutamate-5-semialdehyde:NADP+ 5-oxidoreductase (rxn02465), EC 1.2.1.38
   NADP + Phosphate + 2-Acetamido-5-oxopentanoate <-> NADPH + n-acetylglutamyl-phosphate  (cytosol)

16. 5-Aminopentanoate:lipoate oxidoreductase (cyclizing) (rxn02029), EC 1.4.1.12, 1.21.4.1
   H+ + D-Proline + Dihydrolipoate -> 5-Aminopentanoate + Lipoate  (cytosol)

17. Creatinine iminohydrolase (rxn02090), EC 3.5.4.21
   H2O + H+ + Creatinine -> NH3 + N-Methylhydantoin  (cytosol)

18. trans-4-Hydroxy-L-proline:NAD+ 5-oxidoreductase (rxn02356), EC 1.5.1.2, 1.5.1.12
   NAD + trans-4-Hydroxy-L-proline <-> NADH + H+ + 3-Hydroxy-L-1-pyrroline-5-carboxylate  (cytosol)

19. trans-4-Hydroxy-L-proline:NADP+ 5-oxidoreductase (rxn02358), EC 1.5.1.2, 1.5.1.12
   NADP + trans-4-Hydroxy-L-proline <-> NADPH + H+ + 3-Hydroxy-L-1-pyrroline-5-carboxylate  (cytosol)

20. D-Aspartate:2-oxoglutarate aminotransferase (rxn03426), EC 2.6.1.21
   D-Aspartate + 4-Hydroxy-2-oxoglutarate <-> Oxaloacetate + 4-Hydroxy-L-glutamate  (cytosol)